One subsystem of Path2Models BMID000000142001, a genome-scale metabolic model of Vulcanisaeta moutnovskia (strain 768-28): 1 reaction and 3 genes.
The model assigns no subsystems; reactions are grouped by the KEGG pathway of their KEGG reaction, so a group may be only a fragment of its pathway. Arrows are two-way because the pipeline did not curate directions.

- H2O + dTDP-4-dehydro-6-deoxy-alpha-D-glucose ⇌ dTDP-alpha-D-glucose in the intracellular. dTDPglucose 4,6-hydro-lyase (EC 4.2.1.46), encoded by rfbB or VMUT_RS03990 or MetaCyc_GHEG_78_MONOMER.

Subsystem: Biosynthesis of vancomycin group antibiotics